One subsystem of 2702.95 (emmamglass/bacterialvaginosis_interactions), a genome-scale metabolic model of Gardnerella vaginalis: 16 reactions and 19 genes.
The model file names no subsystems; reactions are grouped by the subsystem or pathway that their identifiers have in BiGG, VMH, KEGG or MetaCyc, so a group may be only a fragment of its pathway.
Identifiers like bpsp:AH67_04850 are KEGG genes, often of other species, which seem to stand in for this genome's matching genes.

reaction | equation | compartment | EC | gene rule | PMID
Nad(P)(+) Transhydrogenase (B-Specific) | NAD + NADPH <=> NADH + NADP | cytosol | 1.6.1.1, 1.6.1.2, 1.6.1.3 | bpsp:AH67_04850 or bbv:HMPREF9228_0939 or bks:BBKW_0846 | -
Rxnbwi-19.X | ATP + NAD <=> NADP + ADP + H+ | cytosol | 2.7.1.23 | bbp:BBPR_1137 | -
NAD diphosphatase | H2O + NAD => AMP + 2 H+ + Nicotinamide ribonucleotide | cytosol | 3.6.1.22, 3.6.1.9 | bact:AB656_00285 | -
Nicotinamide ribonucleotide phosphohydrolase | Nicotinamide ribonucleotide + H2O <=> N-Ribosylnicotinamide + Phosphate | cytosol | 3.1.3.5 | bpsc:BBPC_1832 or ibu:IB211_02953c or bih:BIP78_1623 | -
N-ribosylnicotinamide ribohydrolase | H2O + N-Ribosylnicotinamide => Nicotinamide + beta-D-Ribofuranose + H+ | cytosol | 3.2.2.-, 3.2.2.1 | gva:HMPREF0424_0577 or bpsc:BBPC_0569 or bcor:BCOR_0009 | -
Nicotinamidase | H2O + Nicotinamide <=> Niacin + NH3 | cytosol | 3.5.1.19, 3.5.1.4 | bbru:Bbr_0877 | -
Nicotinate Phosphoribosyltransferase | PPi + Nicotinate ribonucleotide <=> PRPP + Niacin | cytosol | 2.4.2.11 | aaxa:NCTC10138_01451 or pdo:PSDT_0273 | -
Nicotinate-Nucleotide:Pyrophosphate Phosphoribosyltransferase (Carboxylating) | H+ + PRPP + Quinolinate => CO2 + PPi + Nicotinate ribonucleotide | cytosol | 2.4.2.19 | - | -
Nicotinate D-ribonucleotide phosphohydrolase | Nicotinate ribonucleotide + H2O => Nicotinate D-ribonucleoside + Phosphate | cytosol | 3.1.3.5 | bpsc:BBPC_1832 or ibu:IB211_02953c or bih:BIP78_1623 | -
Atp:Nicotinamide-Nucleotide Adenylyltransferase, Nucleus | ATP + Nicotinate ribonucleotide => PPi + Deamido-NAD | cytosol | 2.7.7.1, 2.7.7.18 | mul:MUL_3692 or pdo:PSDT_0525 | -
Nad(+) Synthase (Glutamine-Hydrolysing) | H2O + ATP + L-Glutamine + Deamido-NAD => NAD + AMP + L-Glutamate + PPi + 2 H+ | cytosol | 6.3.5.1 | pdo:PSDT_0759 | -
Deamino-NAD+ nucleotidohydrolase | H2O + Deamido-NAD <=> AMP + 2 H+ + Nicotinate ribonucleotide | cytosol | 3.6.1.22, 3.6.1.9 | bact:AB656_00285 | -
Nicotinamide-D-ribonucleotide amidohydrolase | H2O + Nicotinamide ribonucleotide <=> NH3 + Nicotinate ribonucleotide | cytosol | 3.5.1.42 | bact:AB656_02830 | -
Atp:Nicotinamide-Nucleotide Adenylyltransferase, Nucleus | ATP + Nicotinamide ribonucleotide <=> NAD + PPi | cytosol | 2.7.7.1, 2.7.7.18 | mul:MUL_3692 or pdo:PSDT_0525 | -
L-aspartate:NADP+ oxidoreductase (deaminating) | NADP + L-Aspartate <=> NADPH + H+ + Iminoaspartate | cytosol | 1.4.1.21 | - | -
Quinolinate Synthase | Iminoaspartate + Glycerone-phosphate => Quinolinate + 2 H2O + Phosphate + H+ | cytosol | 2.5.1.72 | saga:M5M_19155 | -

Subsystem: Nicotinate and nicotinamide metabolism